A KEGG organism pathway
Organism: Mycobacterium sp. JS623 (Prokaryotes > Bacteria > Actinomycetota > Mycobacterium)
Genes are placed on KEGG's reference pathway by orthology. The organism may not use every step.

[Reaction sequence 1]
Step 1: Pyruvate => (S)-2-Acetolactate. (S)-2-Acetolactate + CO2 <=> 2 Pyruvate (R00226, EC 2.2.1.6). Catalysed by acetolactate synthase I/II/III large subunit: Mycsm_00182, Mycsm_01054, Mycsm_02242, Mycsm_03013, Mycsm_04004, Mycsm_05372; acetolactate synthase I/III small subunit: Mycsm_01822, Mycsm_02243.
Step 2: (S)-2-Acetolactate <=> 3-Hydroxy-3-methyl-2-oxobutanoic acid (R05071, EC 1.1.1.86). Catalysed by ketol-acid reductoisomerase: Mycsm_02244.
Step 3: 3-Hydroxy-3-methyl-2-oxobutanoic acid => (R)-2,3-Dihydroxy-3-methylbutanoate. (R)-2,3-Dihydroxy-3-methylbutanoate + NADP+ <=> 3-Hydroxy-3-methyl-2-oxobutanoic acid + NADPH + H+ (R04440, EC 1.1.1.86). Catalysed by ketol-acid reductoisomerase: Mycsm_02244.
Alternative to steps 2-3: (S)-2-Acetolactate => (R)-2,3-Dihydroxy-3-methylbutanoate. (R)-2,3-Dihydroxy-3-methylbutanoate + NADP+ <=> (S)-2-Acetolactate + NADPH + H+ (R04439, EC 1.1.1.86). Catalysed by ketol-acid reductoisomerase: Mycsm_02244.
Step 4: (R)-2,3-Dihydroxy-3-methylbutanoate => 3-Methyl-2-oxobutanoic acid. (R)-2,3-Dihydroxy-3-methylbutanoate <=> 3-Methyl-2-oxobutanoic acid + H2O (R04441, EC 4.2.1.9). Catalysed by dihydroxy-acid dehydratase: Mycsm_00114.
Step 5: 3-Methyl-2-oxobutanoic acid <=> L-Valine. L-Valine + 2-Oxoglutarate <=> 3-Methyl-2-oxobutanoic acid + L-Glutamate (R01214, EC 2.6.1.42). Catalysed by branched-chain amino acid aminotransferase: Mycsm_00269, Mycsm_03913.
Step 6: New starting compound: 2-Oxobutanoate => (S)-2-Aceto-2-hydroxybutanoate. Pyruvate + 2-Oxobutanoate <=> (S)-2-Aceto-2-hydroxybutanoate + CO2 (R08648, EC 2.2.1.6). Catalysed by acetolactate synthase I/II/III large subunit: Mycsm_00182, Mycsm_01054, Mycsm_02242, Mycsm_03013, Mycsm_04004, Mycsm_05372; acetolactate synthase I/III small subunit: Mycsm_01822, Mycsm_02243.
Step 7: (S)-2-Aceto-2-hydroxybutanoate <=> (R)-3-Hydroxy-3-methyl-2-oxopentanoate (R05069, EC 1.1.1.86). Catalysed by ketol-acid reductoisomerase: Mycsm_02244.
Step 8: (R)-3-Hydroxy-3-methyl-2-oxopentanoate => (R)-2,3-Dihydroxy-3-methylpentanoate. (R)-2,3-Dihydroxy-3-methylpentanoate + NADP+ <=> (R)-3-Hydroxy-3-methyl-2-oxopentanoate + NADPH + H+ (R05068, EC 1.1.1.86). Catalysed by ketol-acid reductoisomerase: Mycsm_02244.
Step 9: (R)-2,3-Dihydroxy-3-methylpentanoate => (S)-3-Methyl-2-oxopentanoic acid. (R)-2,3-Dihydroxy-3-methylpentanoate <=> (S)-3-Methyl-2-oxopentanoic acid + H2O (R05070, EC 4.2.1.9). Catalysed by dihydroxy-acid dehydratase: Mycsm_00114.
Step 10: (S)-3-Methyl-2-oxopentanoic acid <=> L-Isoleucine. L-Isoleucine + 2-Oxoglutarate <=> (S)-3-Methyl-2-oxopentanoic acid + L-Glutamate (R02199, EC 2.6.1.42). Catalysed by branched-chain amino acid aminotransferase: Mycsm_00269, Mycsm_03913.

[Reaction sequence 2]
Step 1: L-Aspartate => 4-Phospho-L-aspartate. ATP + L-Aspartate <=> ADP + 4-Phospho-L-aspartate (R00480, EC 2.7.2.4). Catalysed by aspartate kinase: Mycsm_06037.
Step 2: 4-Phospho-L-aspartate => L-Aspartate 4-semialdehyde. L-Aspartate 4-semialdehyde + Orthophosphate + NADP+ <=> 4-Phospho-L-aspartate + NADPH + H+ (R02291, EC 1.2.1.11). Catalysed by aspartate-semialdehyde dehydrogenase: Mycsm_06036.
Step 3: L-Aspartate 4-semialdehyde => (2S,4S)-4-Hydroxy-2,3,4,5-tetrahydrodipicolinate. L-Aspartate 4-semialdehyde + Pyruvate <=> (2S,4S)-4-Hydroxy-2,3,4,5-tetrahydrodipicolinate + H2O (R10147, EC 4.3.3.7). Catalysed by 4-hydroxy-tetrahydrodipicolinate synthase: Mycsm_01925, Mycsm_02110, Mycsm_02517.
Step 4: (2S,4S)-4-Hydroxy-2,3,4,5-tetrahydrodipicolinate => 2,3,4,5-Tetrahydrodipicolinate. 2,3,4,5-Tetrahydrodipicolinate + NAD+ + H2O <=> (2S,4S)-4-Hydroxy-2,3,4,5-tetrahydrodipicolinate + NADH + H+ (R04198, EC 1.17.1.8). Catalysed by 4-hydroxy-tetrahydrodipicolinate reductase: Mycsm_02502, Mycsm_05670. Alternatively: 2,3,4,5-Tetrahydrodipicolinate + NADP+ + H2O <=> (2S,4S)-4-Hydroxy-2,3,4,5-tetrahydrodipicolinate + NADPH + H+ (R04199, EC 1.17.1.8). Catalysed by 4-hydroxy-tetrahydrodipicolinate reductase: Mycsm_02502, Mycsm_05670.
Step 5: 2,3,4,5-Tetrahydrodipicolinate => N-Succinyl-2-L-amino-6-oxoheptanedioate. Succinyl-CoA + 2,3,4,5-Tetrahydrodipicolinate + H2O <=> CoA + N-Succinyl-2-L-amino-6-oxoheptanedioate (R04365, EC 2.3.1.117). Catalysed by 2,3,4,5-tetrahydropyridine-2,6-dicarboxylate N-succinyltransferase: Mycsm_04890.
Step 6: N-Succinyl-2-L-amino-6-oxoheptanedioate => N-Succinyl-LL-2,6-diaminoheptanedioate. N-Succinyl-LL-2,6-diaminoheptanedioate + 2-Oxoglutarate <=> N-Succinyl-2-L-amino-6-oxoheptanedioate + L-Glutamate (R04475, EC 2.6.1.17). Catalysed by acetylornithine/N-succinyldiaminopimelate aminotransferase: Mycsm_03087; N-succinyldiaminopimelate aminotransferase: Mycsm_05494.
Step 7: N-Succinyl-LL-2,6-diaminoheptanedioate => LL-2,6-Diaminoheptanedioate. N-Succinyl-LL-2,6-diaminoheptanedioate + H2O <=> Succinate + LL-2,6-Diaminoheptanedioate (R02734, EC 3.5.1.18). Catalysed by succinyl-diaminopimelate desuccinylase: Mycsm_04889.
Step 8: LL-2,6-Diaminoheptanedioate <=> meso-2,6-Diaminoheptanedioate (R02735, EC 5.1.1.7). Catalysed by diaminopimelate epimerase: Mycsm_02568.
Step 9: meso-2,6-Diaminoheptanedioate => L-Lysine. meso-2,6-Diaminoheptanedioate <=> L-Lysine + CO2 (R00451, EC 4.1.1.20). Catalysed by diaminopimelate decarboxylase: Mycsm_03232, Mycsm_04730, Mycsm_05127, Mycsm_06315.

[Reaction sequence 3]
Step 1: 5-Phospho-alpha-D-ribose 1-diphosphate => 1-(5-Phospho-D-ribosyl)-ATP. 1-(5-Phospho-D-ribosyl)-ATP + Diphosphate <=> ATP + 5-Phospho-alpha-D-ribose 1-diphosphate (R01071, EC 2.4.2.17). Catalysed by ATP phosphoribosyltransferase: Mycsm_03785.
Step 2: 1-(5-Phospho-D-ribosyl)-ATP => Phosphoribosyl-AMP. 1-(5-Phospho-D-ribosyl)-ATP + H2O <=> Phosphoribosyl-AMP + Diphosphate (R04035, EC 3.6.1.31). Catalysed by phosphoribosyl-ATP pyrophosphohydrolase: Mycsm_03786.
Step 3: Phosphoribosyl-AMP => 5-(5-Phospho-D-ribosylaminoformimino)-1-(5-phosphoribosyl)-imidazole-4-carboxamide. Phosphoribosyl-AMP + H2O <=> 5-(5-Phospho-D-ribosylaminoformimino)-1-(5-phosphoribosyl)-imidazole-4-carboxamide (R04037, EC 3.5.4.19). Catalysed by phosphoribosyl-AMP cyclohydrolase: Mycsm_02975.
Step 4: 5-(5-Phospho-D-ribosylaminoformimino)-1-(5-phosphoribosyl)-imidazole-4-carboxamide <=> N-(5'-Phospho-D-1'-ribulosylformimino)-5-amino-1-(5''-phospho-D-ribosyl)-4-imidazolecarboxamide (R04640, EC 5.3.1.16). Catalysed by phosphoribosyl isomerase A: Mycsm_02972.
Step 5: N-(5'-Phospho-D-1'-ribulosylformimino)-5-amino-1-(5''-phospho-D-ribosyl)-4-imidazolecarboxamide => D-erythro-1-(Imidazol-4-yl)glycerol 3-phosphate. N-(5'-Phospho-D-1'-ribulosylformimino)-5-amino-1-(5''-phospho-D-ribosyl)-4-imidazolecarboxamide + L-Glutamine <=> D-erythro-1-(Imidazol-4-yl)glycerol 3-phosphate + 1-(5'-Phosphoribosyl)-5-amino-4-imidazolecarboxamide + L-Glutamate (R04558, EC 4.3.2.10). Catalysed by imidazole glycerol-phosphate synthase subunit HisF: Mycsm_02974; imidazole glycerol-phosphate synthase subunit HisH: Mycsm_02971.
Step 6: D-erythro-1-(Imidazol-4-yl)glycerol 3-phosphate => 3-(Imidazol-4-yl)-2-oxopropyl phosphate. D-erythro-1-(Imidazol-4-yl)glycerol 3-phosphate <=> 3-(Imidazol-4-yl)-2-oxopropyl phosphate + H2O (R03457, EC 4.2.1.19). Catalysed by imidazoleglycerol-phosphate dehydratase: Mycsm_02970.
Step 7: 3-(Imidazol-4-yl)-2-oxopropyl phosphate => L-Histidinol phosphate. L-Histidinol phosphate + 2-Oxoglutarate <=> 3-(Imidazol-4-yl)-2-oxopropyl phosphate + L-Glutamate (R03243, EC 2.6.1.9). Catalysed by histidinol-phosphate aminotransferase: Mycsm_01057, Mycsm_02969, Mycsm_06157.
Step 8: L-Histidinol phosphate => L-Histidinol. L-Histidinol phosphate + H2O <=> L-Histidinol + Orthophosphate (R03013, EC 3.1.3.15). Catalysed by histidinol-phosphatase: Mycsm_01568.
Step 9: L-Histidinol => L-Histidinal. L-Histidinol + NAD+ <=> L-Histidinal + NADH + H+ (R03012, EC 1.1.1.23). Catalysed by histidinol dehydrogenase: Mycsm_02968.
Step 10: L-Histidinal => L-Histidine. L-Histidinal + H2O + NAD+ <=> L-Histidine + NADH + H+ (R01163, EC 1.1.1.23). Catalysed by histidinol dehydrogenase: Mycsm_02968.

[Reaction sequence 4 (genes listed for only part of it)]
Step 1: Phosphoenolpyruvate + D-Erythrose 4-phosphate => 2-Dehydro-3-deoxy-D-arabino-heptonate 7-phosphate. Phosphoenolpyruvate + D-Erythrose 4-phosphate + H2O <=> 2-Dehydro-3-deoxy-D-arabino-heptonate 7-phosphate + Orthophosphate (R01826, EC 2.5.1.54). Catalysed by 3-deoxy-7-phosphoheptulonate synthase: Mycsm_03879.
Step 2: 2-Dehydro-3-deoxy-D-arabino-heptonate 7-phosphate => 3-Dehydroquinate. 2-Dehydro-3-deoxy-D-arabino-heptonate 7-phosphate <=> 3-Dehydroquinate + Orthophosphate (R03083, EC 4.2.3.4). Catalysed by 3-dehydroquinate synthase: Mycsm_02798.
Step 3: 3-Dehydroquinate => 3-Dehydroshikimate. 3-Dehydroquinate <=> 3-Dehydroshikimate + H2O (R03084, EC 4.2.1.10). Catalysed by 3-dehydroquinate dehydratase II: Mycsm_02799.
Step 4: 3-Dehydroshikimate => Shikimate. Reaction R02413. No gene is listed for this step.
Step 5: Shikimate => Shikimate 3-phosphate. ATP + Shikimate <=> ADP + Shikimate 3-phosphate (R02412, EC 2.7.1.71). Catalysed by shikimate kinase: Mycsm_02797.
Step 6: Shikimate 3-phosphate => 5-O-(1-Carboxyvinyl)-3-phosphoshikimate. Phosphoenolpyruvate + Shikimate 3-phosphate <=> Orthophosphate + 5-O-(1-Carboxyvinyl)-3-phosphoshikimate (R03460, EC 2.5.1.19). Catalysed by 3-phosphoshikimate 1-carboxyvinyltransferase: Mycsm_01408.
Step 7: 5-O-(1-Carboxyvinyl)-3-phosphoshikimate => Chorismate. 5-O-(1-Carboxyvinyl)-3-phosphoshikimate <=> Chorismate + Orthophosphate (R01714, EC 4.2.3.5). Catalysed by chorismate synthase: Mycsm_02796.

[Reaction sequence 5]
Step 1: Glycerone phosphate <=> D-Glyceraldehyde 3-phosphate. D-Glyceraldehyde 3-phosphate <=> Glycerone phosphate (R01015, EC 5.3.1.1). Catalysed by triosephosphate isomerase (TIM): Mycsm_02864.
Step 2: D-Glyceraldehyde 3-phosphate <=> 3-Phospho-D-glyceroyl phosphate. D-Glyceraldehyde 3-phosphate + Orthophosphate + NAD+ <=> 3-Phospho-D-glyceroyl phosphate + NADH + H+ (R01061, EC 1.2.1.12). Catalysed by glyceraldehyde 3-phosphate dehydrogenase (phosphorylating): Mycsm_02862.
Step 3: 3-Phospho-D-glyceroyl phosphate <=> 3-Phospho-D-glycerate. ATP + 3-Phospho-D-glycerate <=> ADP + 3-Phospho-D-glyceroyl phosphate (R01512, EC 2.7.2.3). Catalysed by phosphoglycerate kinase: Mycsm_02863.
Step 4: 3-Phospho-D-glycerate <=> 2-Phospho-D-glycerate. 2-Phospho-D-glycerate <=> 3-Phospho-D-glycerate (R01518, EC 5.4.2.11). Catalysed by 2,3-bisphosphoglycerate-dependent phosphoglycerate mutase: Mycsm_00545.
Step 5: 2-Phospho-D-glycerate <=> Phosphoenolpyruvate. 2-Phospho-D-glycerate <=> Phosphoenolpyruvate + H2O (R00658, EC 4.2.1.11). Catalysed by enolase 1/2/3: Mycsm_05154.
Step 6: Phosphoenolpyruvate => Pyruvate. ATP + Pyruvate <=> ADP + Phosphoenolpyruvate (R00200, EC 2.7.1.40). Catalysed by pyruvate kinase: Mycsm_01493, Mycsm_02993.

[Reaction sequence 6]
Step 1: L-Aspartate => 4-Phospho-L-aspartate. Reaction R00480 (Mycsm_06037), as in step 1 of reaction sequence 2.
Step 2: 4-Phospho-L-aspartate => L-Aspartate 4-semialdehyde. Reaction R02291 (Mycsm_06036), as in step 2 of reaction sequence 2.
Step 3: L-Aspartate 4-semialdehyde => L-Homoserine. L-Homoserine + NAD+ <=> L-Aspartate 4-semialdehyde + NADH + H+ (R01773, EC 1.1.1.3). Catalysed by homoserine dehydrogenase: Mycsm_04729. Alternatively: L-Homoserine + NADP+ <=> L-Aspartate 4-semialdehyde + NADPH + H+ (R01775, EC 1.1.1.3). Catalysed by homoserine dehydrogenase: Mycsm_04729.
Step 4: L-Homoserine => O-Phospho-L-homoserine. ATP + L-Homoserine <=> ADP + O-Phospho-L-homoserine (R01771, EC 2.7.1.39). Catalysed by homoserine kinase: Mycsm_04727.
Step 5: O-Phospho-L-homoserine => L-Threonine. O-Phospho-L-homoserine + H2O <=> L-Threonine + Orthophosphate (R01466, EC 4.2.3.1). Catalysed by threonine synthase: Mycsm_04728.

[Reaction sequence 7]
Step 1: L-Glutamate => N-Acetyl-L-glutamate. Acetyl-CoA + L-Glutamate <=> CoA + N-Acetyl-L-glutamate (R00259, EC 2.3.1.1). Catalysed by amino-acid N-acetyltransferase: Mycsm_02525; glutamate N-acetyltransferase / amino-acid N-acetyltransferase: Mycsm_03085; N-acetylglutamate synthase: Mycsm_00455.
Step 2: N-Acetyl-L-glutamate => N-Acetyl-L-glutamate 5-phosphate. ATP + N-Acetyl-L-glutamate <=> ADP + N-Acetyl-L-glutamate 5-phosphate (R02649, EC 2.7.2.8). Catalysed by acetylglutamate kinase: Mycsm_03086.
Step 3: N-Acetyl-L-glutamate 5-phosphate => N-Acetyl-L-glutamate 5-semialdehyde. N-Acetyl-L-glutamate 5-semialdehyde + Orthophosphate + NADP+ <=> N-Acetyl-L-glutamate 5-phosphate + NADPH + H+ (R03443, EC 1.2.1.38). Catalysed by N-acetyl-gamma-glutamyl-phosphate reductase: Mycsm_03084.
Step 4: N-Acetyl-L-glutamate 5-semialdehyde => N-Acetylornithine. N-Acetylornithine + 2-Oxoglutarate <=> N-Acetyl-L-glutamate 5-semialdehyde + L-Glutamate (R02283, EC 2.6.1.11). Catalysed by acetylornithine/N-succinyldiaminopimelate aminotransferase: Mycsm_03087.
Step 5: N-Acetylornithine => L-Ornithine. N-Acetylornithine + L-Glutamate <=> L-Ornithine + N-Acetyl-L-glutamate (R02282, EC 2.3.1.35). Catalysed by glutamate N-acetyltransferase / amino-acid N-acetyltransferase: Mycsm_03085.

[Reaction sequence 8]
Step 1: D-Fructose 6-phosphate + D-Glyceraldehyde 3-phosphate <=> D-Erythrose 4-phosphate + D-Xylulose 5-phosphate (R01067, EC 2.2.1.1). Catalysed by transketolase: Mycsm_02873.
Step 2: D-Erythrose 4-phosphate + D-Fructose 6-phosphate <=> Sedoheptulose 7-phosphate + D-Glyceraldehyde 3-phosphate. Sedoheptulose 7-phosphate + D-Glyceraldehyde 3-phosphate <=> D-Erythrose 4-phosphate + D-Fructose 6-phosphate (R08575, EC 2.2.1.2). Catalysed by transaldolase: Mycsm_02872, Mycsm_03576.
Step 3: Sedoheptulose 7-phosphate + D-Glyceraldehyde 3-phosphate <=> D-Ribose 5-phosphate + D-Xylulose 5-phosphate (R01641, EC 2.2.1.1). Catalysed by transketolase: Mycsm_02873.
Step 4: D-Xylulose 5-phosphate <=> D-Ribulose 5-phosphate. D-Ribulose 5-phosphate <=> D-Xylulose 5-phosphate (R01529, EC 5.1.3.1). Catalysed by ribulose-phosphate 3-epimerase: Mycsm_02840.
Step 5: D-Ribulose 5-phosphate <=> D-Ribose 5-phosphate. D-Ribose 5-phosphate <=> D-Ribulose 5-phosphate (R01056, EC 5.3.1.6). Catalysed by ribose 5-phosphate isomerase B: Mycsm_04271.

[Reaction sequence 9]
Step 1: 3-Phospho-D-glycerate <=> 3-Phosphonooxypyruvate. 3-Phospho-D-glycerate + NAD+ <=> 3-Phosphonooxypyruvate + NADH + H+ (R01513, EC 1.1.1.95). Catalysed by D-3-phosphoglycerate dehydrogenase / 2-oxoglutarate reductase: Mycsm_01043, Mycsm_02247.
Step 2: 3-Phosphonooxypyruvate <=> O-Phospho-L-serine. O-Phospho-L-serine + 2-Oxoglutarate <=> 3-Phosphonooxypyruvate + L-Glutamate (R04173, EC 2.6.1.52). Catalysed by phosphoserine aminotransferase: Mycsm_05452.
Step 3: O-Phospho-L-serine => L-Serine. O-Phospho-L-serine + H2O <=> L-Serine + Orthophosphate (R00582, EC 3.1.3.3). Catalysed by phosphoserine phosphatase: Mycsm_02186.

[Reaction sequence 10]
Step 1: Oxaloacetate + Acetyl-CoA => Citrate. Citrate + CoA <=> Acetyl-CoA + H2O + Oxaloacetate (R00351, EC 2.3.3.1). Catalysed by citrate synthase: Mycsm_05438, Mycsm_05442.
Step 2: Citrate => Isocitrate. Citrate <=> cis-Aconitate + H2O (R01325, EC 4.2.1.3). Catalysed by aconitate hydratase: Mycsm_02898. Then: Isocitrate <=> cis-Aconitate + H2O (R01900, EC 4.2.1.3). Catalysed by aconitate hydratase: Mycsm_02898. Alternatively: Citrate <=> Isocitrate (R01324, EC 4.2.1.3). Catalysed by aconitate hydratase: Mycsm_02898.
Step 3: Isocitrate => 2-Oxoglutarate. Isocitrate + NADP+ <=> Oxalosuccinate + NADPH + H+ (R01899, EC 1.1.1.42). Catalysed by isocitrate dehydrogenase: Mycsm_01187. Then: Oxalosuccinate <=> 2-Oxoglutarate + CO2 (R00268, EC 1.1.1.42). Catalysed by isocitrate dehydrogenase: Mycsm_01187. Alternatively: Isocitrate + NADP+ <=> 2-Oxoglutarate + CO2 + NADPH + H+ (R00267, EC 1.1.1.42). Catalysed by isocitrate dehydrogenase: Mycsm_01187.

[Reaction sequence 11]
Step 1: L-Glutamate => L-Glutamyl 5-phosphate. ATP + L-Glutamate <=> ADP + L-Glutamyl 5-phosphate (R00239, EC 2.7.2.11). Catalysed by glutamate 5-kinase: Mycsm_04204.
Step 2: L-Glutamyl 5-phosphate => L-Glutamate 5-semialdehyde. L-Glutamate 5-semialdehyde + Orthophosphate + NADP+ <=> L-Glutamyl 5-phosphate + NADPH + H+ (R03313, EC 1.2.1.41). Catalysed by glutamate-5-semialdehyde dehydrogenase: Mycsm_04195.
Step 3: L-Glutamate 5-semialdehyde => (S)-1-Pyrroline-5-carboxylate. L-Glutamate 5-semialdehyde <=> (S)-1-Pyrroline-5-carboxylate + H2O (R03314). Non-enzymatic.
Step 4: (S)-1-Pyrroline-5-carboxylate => L-Proline. L-Proline + NADP+ <=> (S)-1-Pyrroline-5-carboxylate + NADPH + H+ (R01251, EC 1.5.1.2). Catalysed by pyrroline-5-carboxylate reductase: Mycsm_00555.

[Reaction sequence 12]
Step 1: Carbamoyl phosphate + L-Ornithine => L-Citrulline. Carbamoyl phosphate + L-Ornithine <=> Orthophosphate + L-Citrulline (R01398, EC 2.1.3.3). Catalysed by ornithine carbamoyltransferase: Mycsm_03088.
Step 2: L-Citrulline + L-Aspartate => N-(L-Arginino)succinate. ATP + L-Citrulline + L-Aspartate <=> AMP + Diphosphate + N-(L-Arginino)succinate (R01954, EC 6.3.4.5). Catalysed by argininosuccinate synthase: Mycsm_03090.
Step 3: N-(L-Arginino)succinate => L-Arginine + Fumarate. N-(L-Arginino)succinate <=> Fumarate + L-Arginine (R01086, EC 4.3.2.1). Catalysed by argininosuccinate lyase: Mycsm_01871, Mycsm_03091.

[Reaction sequence 13]
Step 1: L-Serine + L-Homocysteine => L-Cystathionine. L-Serine + L-Homocysteine <=> L-Cystathionine + H2O (R01290, EC 4.2.1.22). Catalysed by cystathionine beta-synthase: Mycsm_05087.
Step 2: L-Cystathionine => L-Cysteine. L-Cystathionine + H2O <=> L-Cysteine + Ammonia + 2-Oxobutanoate (R01001, EC 4.4.1.1). Catalysed by cystathionine gamma-lyase: Mycsm_02264.

[Reaction sequence 14 (genes listed for only part of it)]
Step 1: L-Aspartate => 4-Phospho-L-aspartate. Reaction R00480 (Mycsm_06037), as in step 1 of reaction sequence 2.
Step 2: 4-Phospho-L-aspartate => L-Aspartate 4-semialdehyde. Reaction R02291 (Mycsm_06036), as in step 2 of reaction sequence 2.
Step 3: L-Aspartate 4-semialdehyde => L-Homoserine. Reaction R01773 (Mycsm_04729), as in step 3 of reaction sequence 6. Alternatively: Reaction R01775 (Mycsm_04729), as in step 3 of reaction sequence 6.
Step 4: L-Homoserine => O-Succinyl-L-homoserine. Succinyl-CoA + L-Homoserine <=> CoA + O-Succinyl-L-homoserine (R01777, EC 2.3.1.46). Catalysed by homoserine O-acetyltransferase/O-succinyltransferase: Mycsm_00819, Mycsm_01185.
Step 5: O-Succinyl-L-homoserine => L-Cystathionine. O-Succinyl-L-homoserine + L-Cysteine <=> L-Cystathionine + Succinate (R03260, EC 2.5.1.48). Catalysed by cystathionine gamma-synthase: Mycsm_05082.
Step 6: From the product of step 3: L-Homoserine => O-Phospho-L-homoserine. Reaction R01771 (Mycsm_04727), as in step 4 of reaction sequence 6.
Step 7: O-Phospho-L-homoserine => L-Cystathionine. Reaction R13363. No gene is listed for this step.
Step 8: L-Cystathionine => L-Homocysteine. Reaction R01286. No gene is listed for this step.
Step 9: L-Homocysteine => L-Methionine. 5-Methyltetrahydrofolate + L-Homocysteine <=> Tetrahydrofolate + L-Methionine (R00946, EC 2.1.1.13). Catalysed by 5-methyltetrahydrofolate--homocysteine methyltransferase: Mycsm_03790.

[Reaction sequence 15]
Step 1: Chorismate => Anthranilate. Chorismate + Ammonia <=> Anthranilate + Pyruvate + H2O (R00985, EC 4.1.3.27). Catalysed by anthranilate synthase component I: Mycsm_02982. Alternatively: Chorismate + L-Glutamine <=> Anthranilate + Pyruvate + L-Glutamate (R00986, EC 4.1.3.27). Catalysed by anthranilate synthase component I: Mycsm_02982.
Step 2: Anthranilate => N-(5-Phospho-D-ribosyl)anthranilate. N-(5-Phospho-D-ribosyl)anthranilate + Diphosphate <=> Anthranilate + 5-Phospho-alpha-D-ribose 1-diphosphate (R01073, EC 2.4.2.18). Catalysed by anthranilate phosphoribosyltransferase: Mycsm_03894.
Step 3: N-(5-Phospho-D-ribosyl)anthranilate <=> 1-(2-Carboxyphenylamino)-1-deoxy-D-ribulose 5-phosphate (R03509, EC 5.3.1.24). Catalysed by phosphoribosyl isomerase A: Mycsm_02972.
Step 4: 1-(2-Carboxyphenylamino)-1-deoxy-D-ribulose 5-phosphate => Indoleglycerol phosphate. 1-(2-Carboxyphenylamino)-1-deoxy-D-ribulose 5-phosphate <=> Indoleglycerol phosphate + CO2 + H2O (R03508, EC 4.1.1.48). Catalysed by indole-3-glycerol phosphate synthase: Mycsm_02984.
Step 5: Indoleglycerol phosphate => L-Tryptophan. L-Serine + Indoleglycerol phosphate <=> L-Tryptophan + D-Glyceraldehyde 3-phosphate + H2O (R02722, EC 4.2.1.20). Catalysed by tryptophan synthase alpha chain: Mycsm_02986; tryptophan synthase beta chain: Mycsm_02985.

[Reaction sequence 16]
Step 1: Chorismate <=> Prephenate (R01715, EC 5.4.99.5). Catalysed by chorismate mutase: Mycsm_03377, Mycsm_05293.
Step 2: Prephenate => Phenylpyruvate. Prephenate <=> Phenylpyruvate + H2O + CO2 (R01373, EC 4.2.1.51, 4.2.1.91). Catalysed by cyclohexadienyl dehydratase: Mycsm_04763; prephenate dehydratase: Mycsm_06212.
Step 3: Phenylpyruvate => L-Phenylalanine. L-Phenylalanine + 2-Oxoglutarate <=> Phenylpyruvate + L-Glutamate (R00694, EC 2.6.1.9). Catalysed by histidinol-phosphate aminotransferase: Mycsm_01057, Mycsm_02969, Mycsm_06157.

[Reaction sequence 17]
Step 1: Chorismate => Prephenate. Reaction R01715 (Mycsm_03377, Mycsm_05293), as in step 1 of reaction sequence 16.
Step 2: Prephenate => 3-(4-Hydroxyphenyl)pyruvate. Prephenate + NAD+ <=> 3-(4-Hydroxyphenyl)pyruvate + CO2 + NADH + H+ (R01728, EC 1.3.1.12). Catalysed by prephenate dehydrogenase: Mycsm_06136.
Step 3: 3-(4-Hydroxyphenyl)pyruvate => L-Tyrosine. L-Tyrosine + 2-Oxoglutarate <=> 3-(4-Hydroxyphenyl)pyruvate + L-Glutamate (R00734, EC 2.6.1.9). Catalysed by histidinol-phosphate aminotransferase: Mycsm_01057, Mycsm_02969, Mycsm_06157.

[Reaction sequence 18 (genes listed for only part of it)]
Step 1: Pyruvate => (R)-2-Methylmalate. Reaction R07399. No gene is listed for this step.
Step 2: (R)-2-Methylmalate => 2-Methylmaleate. (R)-2-Methylmalate <=> 2-Methylmaleate + H2O (R03896, EC 4.2.1.35). Catalysed by 3-isopropylmalate/(R)-2-methylmalate dehydratase large subunit: Mycsm_02257; 3-isopropylmalate/(R)-2-methylmalate dehydratase small subunit: Mycsm_02258.
Step 3: 2-Methylmaleate => D-erythro-3-Methylmalate. 2-Methylmaleate + H2O <=> D-erythro-3-Methylmalate (R03898, EC 4.2.1.35). Catalysed by 3-isopropylmalate/(R)-2-methylmalate dehydratase large subunit: Mycsm_02257; 3-isopropylmalate/(R)-2-methylmalate dehydratase small subunit: Mycsm_02258.
Step 4: D-erythro-3-Methylmalate => 2-Oxobutanoate. 2-Oxobutanoate + CO2 + NADH + H+ <=> D-erythro-3-Methylmalate + NAD+ (R00994, EC 1.1.1.85). Catalysed by 3-isopropylmalate dehydrogenase: Mycsm_02248.

[Reaction sequence 19 (genes listed for only part of it)]
Step 1: D-Ribulose 5-phosphate + Formaldehyde <=> D-arabino-Hex-3-ulose 6-phosphate. Reaction R05338. No gene is listed for this step.
Step 2: D-arabino-Hex-3-ulose 6-phosphate <=> D-Fructose 6-phosphate. Reaction R05339. No gene is listed for this step.
Step 3: D-Fructose 6-phosphate <=> D-Fructose 1,6-bisphosphate. ATP + D-Fructose 6-phosphate <=> ADP + D-Fructose 1,6-bisphosphate (R00756, EC 2.7.1.11). Catalysed by ATP-dependent phosphofructokinase / diphosphate-dependent phosphofructokinase: Mycsm_02231.
Step 4: D-Fructose 1,6-bisphosphate <=> D-Glyceraldehyde 3-phosphate. D-Fructose 1,6-bisphosphate <=> Glycerone phosphate + D-Glyceraldehyde 3-phosphate (R01068, EC 4.1.2.13). Catalysed by fructose-bisphosphate aldolase, class I: Mycsm_03056; fructose-bisphosphate aldolase, class II: Mycsm_00393.

[Further reactions]
L-Threonine => 2-Oxobutanoate. L-Threonine <=> 2-Oxobutanoate + Ammonia (R00996, EC 4.3.1.19). Catalysed by threonine dehydratase: Mycsm_00810, Mycsm_02940.
L-Methionine => S-Adenosyl-L-methionine. Orthophosphate + Diphosphate + S-Adenosyl-L-methionine <=> ATP + L-Methionine + H2O (R00177, EC 2.5.1.6). Catalysed by S-adenosylmethionine synthetase: Mycsm_02827.
S-Adenosyl-L-homocysteine => S-Ribosyl-L-homocysteine. S-Adenosyl-L-homocysteine + H2O <=> S-Ribosyl-L-homocysteine + Adenine (R00194, EC 3.2.2.9). Catalysed by adenosylhomocysteine nucleosidase: Mycsm_03044.
L-Arginine => L-Ornithine + Urea. L-Arginine + H2O <=> L-Ornithine + Urea (R00551, EC 3.5.3.1). Catalysed by arginase: Mycsm_02337, Mycsm_03808.
L-Arogenate => L-Phenylalanine. L-Arogenate <=> L-Phenylalanine + H2O + CO2 (R00691, EC 4.2.1.51, 4.2.1.91). Catalysed by cyclohexadienyl dehydratase: Mycsm_04763; prephenate dehydratase: Mycsm_06212.
O-Acetyl-L-serine + Hydrogen sulfide => L-Cysteine. O-Acetyl-L-serine + Hydrogen sulfide <=> L-Cysteine + Acetate (R00897, EC 2.5.1.47). Catalysed by cysteine synthase: Mycsm_05991.
D-Ribose 5-phosphate => 5-Phospho-alpha-D-ribose 1-diphosphate. ATP + D-Ribose 5-phosphate <=> AMP + 5-Phospho-alpha-D-ribose 1-diphosphate (R01049, EC 2.7.6.1). Catalysed by ribose-phosphate pyrophosphokinase: Mycsm_05164.
Pyruvate => Oxaloacetate. ATP + Pyruvate + HCO3- <=> ADP + Orthophosphate + Oxaloacetate (R00344, EC 6.4.1.1). Catalysed by pyruvate carboxylase: Mycsm_02281.
3-Methyl-2-oxobutanoic acid => alpha-Isopropylmalate. alpha-Isopropylmalate + CoA <=> Acetyl-CoA + 3-Methyl-2-oxobutanoic acid + H2O (R01213, EC 2.3.3.13). Catalysed by 2-isopropylmalate synthase: Mycsm_06048.
alpha-Isopropylmalate => (2R,3S)-3-Isopropylmalate. (2R,3S)-3-Isopropylmalate <=> alpha-Isopropylmalate (R10170, EC 4.2.1.33). Catalysed by 3-isopropylmalate/(R)-2-methylmalate dehydratase large subunit: Mycsm_02257; 3-isopropylmalate/(R)-2-methylmalate dehydratase small subunit: Mycsm_02258.
(2R,3S)-3-Isopropylmalate => 4-Methyl-2-oxopentanoate. (2R,3S)-3-Isopropylmalate + NAD+ <=> 4-Methyl-2-oxopentanoate + CO2 + NADH + H+ (R10052, EC 1.1.1.85). Catalysed by 3-isopropylmalate dehydrogenase: Mycsm_02248.
L-Aspartate => L-Asparagine. ATP + L-Aspartate + L-Glutamine + H2O <=> AMP + Diphosphate + L-Asparagine + L-Glutamate (R00578, EC 6.3.5.4). Catalysed by asparagine synthase (glutamine-hydrolysing): Mycsm_00863, Mycsm_02440, Mycsm_03903, Mycsm_04399.
L-Glutamate => L-Glutamine. ATP + L-Glutamate + Ammonia <=> ADP + Orthophosphate + L-Glutamine (R00253, EC 6.3.1.2). Catalysed by glutamine synthetase: Mycsm_02448, Mycsm_03341, Mycsm_03353, Mycsm_03925, Mycsm_03932, Mycsm_04125, Mycsm_04248, Mycsm_04755, Mycsm_06041.
L-Glutamine => L-Glutamate. 2 L-Glutamate + NADP+ <=> L-Glutamine + 2-Oxoglutarate + NADPH + H+ (R00114, EC 1.4.1.13). Catalysed by glutamate synthase (NADPH) large chain: Mycsm_02991, Mycsm_06247; glutamate synthase (NADPH) small chain: Mycsm_02992, Mycsm_06246.
L-Threonine <=> Glycine. L-Threonine <=> Glycine + Acetaldehyde (R00751, EC 4.1.2.48). Catalysed by threonine aldolase: Mycsm_06079.
Glycine <=> L-Serine. 5,10-Methylenetetrahydrofolate + Glycine + H2O <=> Tetrahydrofolate + L-Serine (R00945, EC 2.1.2.1). Catalysed by glycine hydroxymethyltransferase: Mycsm_03746, Mycsm_05067.
L-Serine => Pyruvate. L-Serine <=> Pyruvate + Ammonia (R00220, EC 4.3.1.17, 4.3.1.19). Catalysed by L-serine dehydratase: Mycsm_00013, Mycsm_03745; threonine dehydratase: Mycsm_00810, Mycsm_02940.
2-Oxoglutarate <=> L-Glutamate. L-Alanine + 2-Oxoglutarate <=> Pyruvate + L-Glutamate (R00258, EC 2.6.1.2). Catalysed by alanine-synthesizing transaminase: Mycsm_00353.
(S)-1-Pyrroline-5-carboxylate => L-Proline. L-Proline + NAD+ <=> (S)-1-Pyrroline-5-carboxylate + NADH + H+ (R01248, EC 1.5.1.2). Catalysed by pyrroline-5-carboxylate reductase: Mycsm_00555.
O-Phospho-L-serine => L-Cysteine. O-Phospho-L-serine + Hydrogen sulfide <=> L-Cysteine + Orthophosphate (R07274, EC 2.5.1.47). Catalysed by cysteine synthase: Mycsm_05991.
L-Histidinol => L-Histidine. L-Histidinol + 2 NAD+ + H2O <=> L-Histidine + 2 NADH + 2 H+ (R01158, EC 1.1.1.23). Catalysed by histidinol dehydrogenase: Mycsm_02968.
L-Leucine <=> 4-Methyl-2-oxopentanoate. L-Leucine + 2-Oxoglutarate <=> 4-Methyl-2-oxopentanoate + L-Glutamate (R01090, EC 2.6.1.42). Catalysed by branched-chain amino acid aminotransferase: Mycsm_00269, Mycsm_03913.

The pathway described above: Biosynthesis of amino acids - Mycobacterium sp. JS623
KEGG pathway msa01230
Class: Pathway map

This map presents a modular architecture of the biosynthesis pathways of twenty amino acids, which may be viewed as consisting of the core part and its extensions. The core part is the KEGG module for conversion of three-carbon compounds from glyceraldehyde-3P to pyruvate, together with the pathways around serine and glycine. This KEGG module is the most conserved one in the KEGG MODULE database and is found in almost all the completely sequenced genomes. The extensions are the pathways containing the reaction modules RM001, RM033, RM032, and RM002 for biosynthesis of branched-chain amino acids (left) and basic amino acids (bottom), and the pathways for biosynthesis of histidine and aromatic amino acids (top right). It is interesting to note that the so-called essential amino acids that cannot be synthesized in human and other organisms generally appear in these extensions. Furthermore, the bottom extension of basic amino acids appears to be most divergent containing multiple pathways for lysine biosynthesis and multiple gene sets for arginine biosynthesis.

[Modules complete in this genome]
Valine/isoleucine biosynthesis, pyruvate => valine / 2-oxobutanoate => isoleucine (M00019)
Serine biosynthesis, glycerate-3P => serine (M00020)
Shikimate pathway, phosphoenolpyruvate + erythrose-4P => chorismate (M00022)
Histidine biosynthesis, PRPP => histidine (M00026)
Ornithine biosynthesis, glutamate => ornithine (M00028)
Cysteine biosynthesis, homocysteine + serine => cysteine (M00338)
Citrate cycle, first carbon oxidation, oxaloacetate => 2-oxoglutarate (M00010)
Glycolysis, core module involving three-carbon compounds (M00002)
PRPP biosynthesis, ribose-5P => PRPP (M00005)
Pentose phosphate pathway, non-oxidative phase, fructose-6P => ribose-5P (M00007)
Proline biosynthesis, glutamate => proline (M00015)
Lysine biosynthesis, succinyl-DAP pathway, aspartate => lysine (M00016)
Threonine biosynthesis, aspartate => homoserine => threonine (M00018)
Isoleucine biosynthesis, threonine => 2-oxobutanoate => isoleucine (M00570)
Leucine biosynthesis, 2-oxoisovalerate => 2-oxoisocaproate (M00432)
Arginine biosynthesis, ornithine => arginine (M00844)
